One subsystem of LPL_RA10 (Devlin-Moyer/macaw), a genome-scale metabolic model of Lactiplantibacillus plantarum WCFS1: 3 reactions and 3 genes.

- ATP + L-glutamate => ADP + gamma-L-glutamyl 5-phosphate in the system. glutamate 5-kinase;gamma-glutamyl kinase (EC 2.7.2.11), encoded by lp_0016.
- gamma-L-glutamyl 5-phosphate + NADPH + H+ => L-glutamate-5-semialdehyde + NADP+ + phosphate in the system. glutamate-5-semialdehyde dehydrogenase;gamma-glutamyl phosphate reductase (EC 1.2.1.41), encoded by lp_0017.
- carbamoyl phosphate + L-ornithine <=> L-citrulline + H+ + phosphate in the system. ornithine carbamoyltransferase;ornithine carbamoyltransferase, catabolic;L-ornithine carbamoyltransferase (EC 2.1.3.3), encoded by lp_0532.

Genes: lp_0017, lp_0016, lp_0532

Subsystem: L-citrulline biosynthesis